Aminoacyl-tRNA biosynthesis in an organism or community that the file does not name
Subsystem of allOutput (diCenzo-GC/S_meliloti_pSymA_swapping), a genome-scale metabolic model of an organism or community that the file does not name. It holds 21 reactions and 22 genes.
The model file names no subsystems; reactions are grouped by the subsystem or pathway that their identifiers have in BiGG, VMH, KEGG or MetaCyc, so a group may be only a fragment of its pathway.

1. L-Tyrosyl-tRNA(Tyr) synthetase (rxn06280), EC 6.1.1.1
   tRNA(Tyr) + H+ + ATP + L-Tyrosine -> PPi + AMP + L-Tyrosyl-tRNA(Tyr)  (cytosol)
   Genes: Annotated_BL225C.CDS.8626

2. L-Alanyl-tRNA(Ala) synthetase (rxn06300), EC 6.1.1.7
   tRNA(Ala) + H+ + ATP + L-Alanine -> PPi + AMP + L-Alanyl-tRNA  (cytosol)
   Genes: Annotated_BL225C.CDS.8684

3. L-Arginyl-tRNA(Arg) synthetase (rxn06432), EC 6.1.1.19
   tRNA(Arg) + H+ + ATP + L-Arginine -> PPi + AMP + L-Arginyl-tRNA  (cytosol)
   Genes: Annotated_BL225C.CDS.8295

4. L-Aspartyl-tRNA(Asn) synthetase (rxn06433), EC 6.1.1.23
   tRNA(Asp) + H+ + ATP + L-Aspartate -> PPi + AMP + Asp-tRNA(Asn)  (cytosol)
   Genes: unknown gene

5. L-Aspartyl-tRNA(Asn) amidotransferase (rxn11595), EC 6.3.5.6
   H2O + ATP + Asp-tRNA(Asn) + L-Asparagine -> H+ + Phosphate + ADP + L-Glutamate + Asn-tRNA(Asn)  (cytosol)
   Genes: Annotated_BL225C.CDS.1012 and Annotated_BL225C.CDS.8077 and Annotated_BL225C.CDS.8076

6. L-Glutamyl-tRNA(Gln) synthetase (rxn06436), EC 6.1.1.24
   tRNA(Gln) + H+ + ATP + L-Glutamate -> PPi + AMP + Glu-tRNA(Gln)  (cytosol)
   Genes: unknown gene

7. L-Glutamyl-tRNA(Gln) amidotransferase (rxn10534), EC 6.3.5.7
   H2O + ATP + L-Glutamine + Glu-tRNA(Gln) -> H+ + Phosphate + ADP + L-Glutamate + Gln-tRNA(Gln)  (cytosol)
   Genes: Annotated_BL225C.CDS.1012 and Annotated_BL225C.CDS.8077 and Annotated_BL225C.CDS.8076

8. L-Cysteinyl-tRNA(Cys) synthetase (rxn06435), EC 6.1.1.16
   tRNA(Cys) + H+ + ATP + L-Cysteine -> PPi + AMP + L-Cysteinyl-tRNA(Cys)  (cytosol)
   Genes: Annotated_BL225C.CDS.7877

9. L-Glycyl-tRNA(Gly) synthetase (rxn06438), EC 6.1.1.14
   tRNA(Gly) + H+ + ATP + Glycine -> PPi + AMP + Glycyl-tRNA(Gly)  (cytosol)
   Genes: Annotated_BL225C.CDS.7612 and Annotated_BL225C.CDS.7608

10. L-Histidyl-tRNA(His) synthetase (rxn06439), EC 6.1.1.21
   tRNA(His) + H+ + ATP + L-Histidine -> PPi + AMP + L-Histidyl-tRNA(His)  (cytosol)
   Genes: Annotated_BL225C.CDS.7544

11. L-Isoleucyl:tRNA(Ile) synthetase (rxn06440), EC 6.1.1.5
   tRNA(Ile) + H+ + ATP + L-Isoleucine -> PPi + AMP + L-Isoleucyl-tRNA(Ile)  (cytosol)
   Genes: Annotated_BL225C.CDS.7554

12. L-Leucyl-tRNA(Leu) synthetase (rxn06441), EC 6.1.1.4
   tRNA(Leu) + H+ + ATP + L-Leucine -> PPi + AMP + L-Leucyl-tRNA  (cytosol)
   Genes: Annotated_BL225C.CDS.10232

13. L-Lysyl-tRNA(Lys) synthetase (rxn06442), EC 6.1.1.6
   tRNA(Lys) + H+ + ATP + L-Lysine -> PPi + AMP + L-Lysyl-tRNA  (cytosol)
   Genes: Annotated_BL225C.CDS.9866

14. L-Methionyl-tRNA(Met) synthetase (rxn06443), EC 6.1.1.10
   tRNA(Met) + H+ + ATP + L-Methionine -> PPi + AMP + L-Methionyl-tRNA  (cytosol)
   Genes: Annotated_BL225C.CDS.8415

15. L-Phenylalanyl-tRNA(Phe) synthetase (rxn06444), EC 6.1.1.20
   tRNA(Phe) + H+ + ATP + L-Phenylalanine -> PPi + AMP + L-Phenylalanyl-tRNA(Phe)  (cytosol)
   Genes: Annotated_BL225C.CDS.10528 and Annotated_BL225C.CDS.10529

16. L-Prolyl-tRNA(Pro) synthetase (rxn06445), EC 6.1.1.15
   tRNA(Pro) + H+ + ATP + L-Proline -> PPi + AMP + L-Prolyl-tRNA(Pro)  (cytosol)
   Genes: Annotated_BL225C.CDS.8052

17. L-Seryl-tRNA(Ser) synthetase (rxn06446), EC 6.1.1.11
   tRNA(Ser) + H+ + ATP + L-Serine -> PPi + AMP + L-Seryl-tRNA(Ser)  (cytosol)
   Genes: Annotated_BL225C.CDS.8304

18. L-Threonyl-tRNA(Thr) synthetase (rxn06447), EC 6.1.1.3
   tRNA(Thr) + H+ + ATP + L-Threonine -> PPi + AMP + L-Threonyl-tRNA(Thr)  (cytosol)
   Genes: Annotated_BL225C.CDS.8194

19. L-Tryptophanyl-tRNA(Trp) synthetase (rxn06448), EC 6.1.1.2
   tRNA(Trp) + H+ + ATP + L-Tryptophan -> PPi + AMP + L-Tryptophanyl-tRNA(Trp)  (cytosol)
   Genes: Annotated_BL225C.CDS.7180

20. L-Valyl-tRNA(Val) synthetase (rxn06449), EC 6.1.1.9
   tRNA(Val) + H+ + ATP + L-Valine -> PPi + AMP + L-Valyl-tRNA(Val)  (cytosol)
   Genes: Annotated_BL225C.CDS.8288

21. L-Aspartyl-tRNA(Asp) synthetase (rxn06936), EC 6.1.1.12, 6.1.1.23
   tRNA(Asp) + H+ + ATP + L-Aspartate -> PPi + AMP + L-Aspartyl-tRNA(Asp)  (cytosol)
   Genes: Annotated_BL225C.CDS.7960